Fatty acid metabolism - Xanthomonas sp. CPBF 426
KEGG pathway xaz01212
Organism: Xanthomonas sp. CPBF 426 (Prokaryotes > Bacteria > other Gammaproteobacteria > Xanthomonas)
The steps and any description are KEGG's general ones. This genome's genes are matched to them by orthology.
Only part of this genome's gene assignments is listed here.
Class: Pathway map

Fatty acid biosynthesis, elongation (module M00083, complete in this genome)
(1) Acetyl-[acyl-carrier protein] + Malonyl-[acyl-carrier protein] => Acetoacetyl-[acp]. Acetyl-[acyl-carrier protein] + Malonyl-[acyl-carrier protein] <=> Acetoacetyl-[acp] + CO2 + Acyl-carrier protein (R04355, EC 2.3.1.179). Catalysed by 3-oxoacyl-[acyl-carrier-protein] synthase II: fabF (XSP_001110).
(2) Acetoacetyl-[acp] => (3R)-3-Hydroxybutanoyl-[acyl-carrier protein]. (3R)-3-Hydroxybutanoyl-[acyl-carrier protein] + NADP+ <=> Acetoacetyl-[acp] + NADPH + H+ (R04533, EC 1.1.1.100). Catalysed by 3-oxoacyl-[acyl-carrier protein] reductase: XSP_000403.
(3) (3R)-3-Hydroxybutanoyl-[acyl-carrier protein] => But-2-enoyl-[acyl-carrier protein]. (3R)-3-Hydroxybutanoyl-[acyl-carrier protein] <=> But-2-enoyl-[acyl-carrier protein] + H2O (R04428, EC 4.2.1.59). Catalysed by 3-hydroxyacyl-[acyl-carrier protein] dehydratase / trans-2-decenoyl-[acyl-carrier protein] isomerase: fabA (XSP_003362); 3-hydroxyacyl-[acyl-carrier-protein] dehydratase: fabZ (XSP_001446).
(4) But-2-enoyl-[acyl-carrier protein] => Butyryl-[acp]. Butyryl-[acp] + NAD+ <=> But-2-enoyl-[acyl-carrier protein] + NADH + H+ (R04429, EC 1.3.1.9). Catalysed by enoyl-[acyl-carrier protein] reductase / trans-2-enoyl-CoA reductase (NAD+): XSP_000119.
(5) Butyryl-[acp] + Malonyl-[acyl-carrier protein] => 3-Oxohexanoyl-[acp]. Butyryl-[acp] + Malonyl-[acyl-carrier protein] <=> 3-Oxohexanoyl-[acp] + CO2 + Acyl-carrier protein (R04952, EC 2.3.1.179). Catalysed by 3-oxoacyl-[acyl-carrier-protein] synthase II: fabF.
(6) 3-Oxohexanoyl-[acp] => (3R)-3-Hydroxyhexanoyl-[acyl-carrier protein]. (3R)-3-Hydroxyhexanoyl-[acyl-carrier protein] + NADP+ <=> 3-Oxohexanoyl-[acp] + NADPH + H+ (R04953, EC 1.1.1.100). Catalysed by 3-oxoacyl-[acyl-carrier protein] reductase: XSP_000403.
(7) (3R)-3-Hydroxyhexanoyl-[acyl-carrier protein] => trans-Hex-2-enoyl-[acp]. (3R)-3-Hydroxyhexanoyl-[acyl-carrier protein] <=> trans-Hex-2-enoyl-[acp] + H2O (R04954, EC 4.2.1.59). Catalysed by 3-hydroxyacyl-[acyl-carrier protein] dehydratase / trans-2-decenoyl-[acyl-carrier protein] isomerase: fabA; 3-hydroxyacyl-[acyl-carrier-protein] dehydratase: fabZ.
(8) trans-Hex-2-enoyl-[acp] => Hexanoyl-[acp]. Hexanoyl-[acp] + NAD+ <=> trans-Hex-2-enoyl-[acp] + NADH + H+ (R04955, EC 1.3.1.9). Catalysed by enoyl-[acyl-carrier protein] reductase / trans-2-enoyl-CoA reductase (NAD+): XSP_000119.
(9) Hexanoyl-[acp] + Malonyl-[acyl-carrier protein] => 3-Oxooctanoyl-[acp]. Hexanoyl-[acp] + Malonyl-[acyl-carrier protein] <=> 3-Oxooctanoyl-[acp] + CO2 + Acyl-carrier protein (R04957, EC 2.3.1.179). Catalysed by 3-oxoacyl-[acyl-carrier-protein] synthase II: fabF.
(10) 3-Oxooctanoyl-[acp] => (3R)-3-Hydroxyoctanoyl-[acyl-carrier protein]. (3R)-3-Hydroxyoctanoyl-[acyl-carrier protein] + NADP+ <=> 3-Oxooctanoyl-[acp] + NADPH + H+ (R04536, EC 1.1.1.100). Catalysed by 3-oxoacyl-[acyl-carrier protein] reductase: XSP_000403.
(11) (3R)-3-Hydroxyoctanoyl-[acyl-carrier protein] => trans-Oct-2-enoyl-[acp]. (3R)-3-Hydroxyoctanoyl-[acyl-carrier protein] <=> trans-Oct-2-enoyl-[acp] + H2O (R04537, EC 4.2.1.59). Catalysed by 3-hydroxyacyl-[acyl-carrier protein] dehydratase / trans-2-decenoyl-[acyl-carrier protein] isomerase: fabA; 3-hydroxyacyl-[acyl-carrier-protein] dehydratase: fabZ.
(12) trans-Oct-2-enoyl-[acp] => Octanoyl-[acp]. Octanoyl-[acp] + NAD+ <=> trans-Oct-2-enoyl-[acp] + NADH + H+ (R04958, EC 1.3.1.9). Catalysed by enoyl-[acyl-carrier protein] reductase / trans-2-enoyl-CoA reductase (NAD+): XSP_000119.
(13) Octanoyl-[acp] + Malonyl-[acyl-carrier protein] => 3-Oxodecanoyl-[acp]. Octanoyl-[acp] + Malonyl-[acyl-carrier protein] <=> 3-Oxodecanoyl-[acp] + CO2 + Acyl-carrier protein (R04960, EC 2.3.1.179). Catalysed by 3-oxoacyl-[acyl-carrier-protein] synthase II: fabF.
(14) 3-Oxodecanoyl-[acp] => (3R)-3-Hydroxydecanoyl-[acyl-carrier protein]. (3R)-3-Hydroxydecanoyl-[acyl-carrier protein] + NADP+ <=> 3-Oxodecanoyl-[acp] + NADPH (R04534, EC 1.1.1.100). Catalysed by 3-oxoacyl-[acyl-carrier protein] reductase: XSP_000403.
(15) (3R)-3-Hydroxydecanoyl-[acyl-carrier protein] => trans-Dec-2-enoyl-[acp]. (3R)-3-Hydroxydecanoyl-[acyl-carrier protein] <=> trans-Dec-2-enoyl-[acp] + H2O (R04535, EC 4.2.1.59). Catalysed by 3-hydroxyacyl-[acyl-carrier protein] dehydratase / trans-2-decenoyl-[acyl-carrier protein] isomerase: fabA; 3-hydroxyacyl-[acyl-carrier-protein] dehydratase: fabZ.
(16) trans-Dec-2-enoyl-[acp] => Decanoyl-[acp]. Decanoyl-[acp] + NAD+ <=> trans-Dec-2-enoyl-[acp] + NADH + H+ (R04961, EC 1.3.1.9). Catalysed by enoyl-[acyl-carrier protein] reductase / trans-2-enoyl-CoA reductase (NAD+): XSP_000119.
(17) Decanoyl-[acp] + Malonyl-[acyl-carrier protein] => 3-Oxododecanoyl-[acp]. Decanoyl-[acp] + Malonyl-[acyl-carrier protein] <=> 3-Oxododecanoyl-[acp] + CO2 + Acyl-carrier protein (R04963, EC 2.3.1.179). Catalysed by 3-oxoacyl-[acyl-carrier-protein] synthase II: fabF.
(18) 3-Oxododecanoyl-[acp] => (3R)-3-Hydroxydodecanoyl-[acyl-carrier protein]. (3R)-3-Hydroxydodecanoyl-[acyl-carrier protein] + NADP+ <=> 3-Oxododecanoyl-[acp] + NADPH + H+ (R04964, EC 1.1.1.100). Catalysed by 3-oxoacyl-[acyl-carrier protein] reductase: XSP_000403.
(19) (3R)-3-Hydroxydodecanoyl-[acyl-carrier protein] => trans-Dodec-2-enoyl-[acp]. (3R)-3-Hydroxydodecanoyl-[acyl-carrier protein] <=> trans-Dodec-2-enoyl-[acp] + H2O (R04965, EC 4.2.1.59). Catalysed by 3-hydroxyacyl-[acyl-carrier protein] dehydratase / trans-2-decenoyl-[acyl-carrier protein] isomerase: fabA; 3-hydroxyacyl-[acyl-carrier-protein] dehydratase: fabZ.
(20) trans-Dodec-2-enoyl-[acp] => Dodecanoyl-[acyl-carrier protein]. Dodecanoyl-[acyl-carrier protein] + NAD+ <=> trans-Dodec-2-enoyl-[acp] + NADH + H+ (R04724, EC 1.3.1.9). Catalysed by enoyl-[acyl-carrier protein] reductase / trans-2-enoyl-CoA reductase (NAD+): XSP_000119.
(21) Dodecanoyl-[acyl-carrier protein] + Malonyl-[acyl-carrier protein] => 3-Oxotetradecanoyl-[acp]. Dodecanoyl-[acyl-carrier protein] + Malonyl-[acyl-carrier protein] <=> 3-Oxotetradecanoyl-[acp] + CO2 + Acyl-carrier protein (R04726, EC 2.3.1.179). Catalysed by 3-oxoacyl-[acyl-carrier-protein] synthase II: fabF.
(22) 3-Oxotetradecanoyl-[acp] => (3R)-3-Hydroxytetradecanoyl-[acyl-carrier protein]. (3R)-3-Hydroxytetradecanoyl-[acyl-carrier protein] + NADP+ <=> 3-Oxotetradecanoyl-[acp] + NADPH + H+ (R04566, EC 1.1.1.100). Catalysed by 3-oxoacyl-[acyl-carrier protein] reductase: XSP_000403.
(23) (3R)-3-Hydroxytetradecanoyl-[acyl-carrier protein] => trans-Tetradec-2-enoyl-[acp]. (3R)-3-Hydroxytetradecanoyl-[acyl-carrier protein] <=> trans-Tetradec-2-enoyl-[acp] + H2O (R04568, EC 4.2.1.59). Catalysed by 3-hydroxyacyl-[acyl-carrier protein] dehydratase / trans-2-decenoyl-[acyl-carrier protein] isomerase: fabA; 3-hydroxyacyl-[acyl-carrier-protein] dehydratase: fabZ.
(24) trans-Tetradec-2-enoyl-[acp] => Tetradecanoyl-[acp]. Tetradecanoyl-[acp] + NAD+ <=> trans-Tetradec-2-enoyl-[acp] + NADH + H+ (R04966, EC 1.3.1.9). Catalysed by enoyl-[acyl-carrier protein] reductase / trans-2-enoyl-CoA reductase (NAD+): XSP_000119.
(25) Tetradecanoyl-[acp] + Malonyl-[acyl-carrier protein] => 3-Oxohexadecanoyl-[acp]. Tetradecanoyl-[acp] + Malonyl-[acyl-carrier protein] <=> 3-Oxohexadecanoyl-[acp] + CO2 + Acyl-carrier protein (R04968, EC 2.3.1.179). Catalysed by 3-oxoacyl-[acyl-carrier-protein] synthase II: fabF.
(26) 3-Oxohexadecanoyl-[acp] => (3R)-3-Hydroxypalmitoyl-[acyl-carrier protein]. (3R)-3-Hydroxypalmitoyl-[acyl-carrier protein] + NADP+ <=> 3-Oxohexadecanoyl-[acp] + NADPH + H+ (R04543, EC 1.1.1.100). Catalysed by 3-oxoacyl-[acyl-carrier protein] reductase: XSP_000403.
(27) (3R)-3-Hydroxypalmitoyl-[acyl-carrier protein] => trans-Hexadec-2-enoyl-[acp]. (3R)-3-Hydroxypalmitoyl-[acyl-carrier protein] <=> trans-Hexadec-2-enoyl-[acp] + H2O (R04544, EC 4.2.1.59). Catalysed by 3-hydroxyacyl-[acyl-carrier protein] dehydratase / trans-2-decenoyl-[acyl-carrier protein] isomerase: fabA; 3-hydroxyacyl-[acyl-carrier-protein] dehydratase: fabZ.
(28) trans-Hexadec-2-enoyl-[acp] => Hexadecanoyl-[acp]. Hexadecanoyl-[acp] + NAD+ <=> trans-Hexadec-2-enoyl-[acp] + NADH + H+ (R04969, EC 1.3.1.9). Catalysed by enoyl-[acyl-carrier protein] reductase / trans-2-enoyl-CoA reductase (NAD+): XSP_000119.

beta-Oxidation (module M00087, complete in this genome)
(1) Palmitoyl-CoA => trans-Hexadec-2-enoyl-CoA. Reaction R01279.
(2) trans-Hexadec-2-enoyl-CoA <=> (S)-3-Hydroxyhexadecanoyl-CoA. (S)-3-Hydroxyhexadecanoyl-CoA <=> trans-Hexadec-2-enoyl-CoA + H2O (R04738, EC 4.2.1.17). Catalysed by 3-hydroxyacyl-CoA dehydrogenase / enoyl-CoA hydratase / 3-hydroxybutyryl-CoA epimerase: XSP_001352.
(3) (S)-3-Hydroxyhexadecanoyl-CoA <=> 3-Oxopalmitoyl-CoA. (S)-3-Hydroxyhexadecanoyl-CoA + NAD+ <=> 3-Oxopalmitoyl-CoA + NADH + H+ (R04737, EC 1.1.1.35). Catalysed by 3-hydroxyacyl-CoA dehydrogenase / enoyl-CoA hydratase / 3-hydroxybutyryl-CoA epimerase: XSP_001352.
(4) 3-Oxopalmitoyl-CoA <=> Tetradecanoyl-CoA + Acetyl-CoA. Reaction R03991.
(5) Tetradecanoyl-CoA => trans-Tetradec-2-enoyl-CoA. Reaction R03990.
(6) trans-Tetradec-2-enoyl-CoA <=> (S)-3-Hydroxytetradecanoyl-CoA. (S)-3-Hydroxytetradecanoyl-CoA <=> trans-Tetradec-2-enoyl-CoA + H2O (R04740, EC 4.2.1.17). Catalysed by 3-hydroxyacyl-CoA dehydrogenase / enoyl-CoA hydratase / 3-hydroxybutyryl-CoA epimerase: XSP_001352.
(7) (S)-3-Hydroxytetradecanoyl-CoA <=> 3-Oxotetradecanoyl-CoA. (S)-3-Hydroxytetradecanoyl-CoA + NAD+ <=> 3-Oxotetradecanoyl-CoA + NADH (R04739, EC 1.1.1.35). Catalysed by 3-hydroxyacyl-CoA dehydrogenase / enoyl-CoA hydratase / 3-hydroxybutyryl-CoA epimerase: XSP_001352.
(8) 3-Oxotetradecanoyl-CoA <=> Lauroyl-CoA + Acetyl-CoA. Reaction R03858.
(9) Lauroyl-CoA => 2-trans-Dodecenoyl-CoA. Reaction R03857.
(10) 2-trans-Dodecenoyl-CoA <=> (S)-3-Hydroxydodecanoyl-CoA. (S)-3-Hydroxydodecanoyl-CoA <=> 2-trans-Dodecenoyl-CoA + H2O (R04170, EC 4.2.1.17). Catalysed by 3-hydroxyacyl-CoA dehydrogenase / enoyl-CoA hydratase / 3-hydroxybutyryl-CoA epimerase: XSP_001352.
(11) (S)-3-Hydroxydodecanoyl-CoA <=> 3-Oxododecanoyl-CoA. (S)-3-Hydroxydodecanoyl-CoA + NAD+ <=> 3-Oxododecanoyl-CoA + NADH + H+ (R04741, EC 1.1.1.35). Catalysed by 3-hydroxyacyl-CoA dehydrogenase / enoyl-CoA hydratase / 3-hydroxybutyryl-CoA epimerase: XSP_001352.
(12) 3-Oxododecanoyl-CoA <=> Decanoyl-CoA + Acetyl-CoA. Reaction R04742.
(13) Decanoyl-CoA => trans-Dec-2-enoyl-CoA. Reaction R04754.
(14) trans-Dec-2-enoyl-CoA <=> (S)-Hydroxydecanoyl-CoA. (S)-Hydroxydecanoyl-CoA <=> trans-Dec-2-enoyl-CoA + H2O (R04744, EC 4.2.1.17). Catalysed by 3-hydroxyacyl-CoA dehydrogenase / enoyl-CoA hydratase / 3-hydroxybutyryl-CoA epimerase: XSP_001352.
(15) (S)-Hydroxydecanoyl-CoA <=> 3-Oxodecanoyl-CoA. Reaction R04743.
(16) 3-Oxodecanoyl-CoA <=> Octanoyl-CoA + Acetyl-CoA. Reaction R03778.
(17) Octanoyl-CoA => trans-Oct-2-enoyl-CoA. Reaction R03777.
(18) trans-Oct-2-enoyl-CoA <=> (S)-3-Hydroxyoctanoyl-CoA. (S)-3-Hydroxyoctanoyl-CoA <=> trans-Oct-2-enoyl-CoA + H2O (R04746, EC 4.2.1.17). Catalysed by 3-hydroxyacyl-CoA dehydrogenase / enoyl-CoA hydratase / 3-hydroxybutyryl-CoA epimerase: XSP_001352.
(19) (S)-3-Hydroxyoctanoyl-CoA <=> 3-Oxooctanoyl-CoA. (S)-3-Hydroxyoctanoyl-CoA + NAD+ <=> 3-Oxooctanoyl-CoA + NADH + H+ (R04745, EC 1.1.1.35). Catalysed by 3-hydroxyacyl-CoA dehydrogenase / enoyl-CoA hydratase / 3-hydroxybutyryl-CoA epimerase: XSP_001352.
(20) 3-Oxooctanoyl-CoA <=> Hexanoyl-CoA + Acetyl-CoA. Reaction R04747.
(21) Hexanoyl-CoA => trans-Hex-2-enoyl-CoA. Reaction R04751.
(22) trans-Hex-2-enoyl-CoA <=> (S)-Hydroxyhexanoyl-CoA. (S)-Hydroxyhexanoyl-CoA <=> trans-Hex-2-enoyl-CoA + H2O (R04749, EC 4.2.1.17). Catalysed by 3-hydroxyacyl-CoA dehydrogenase / enoyl-CoA hydratase / 3-hydroxybutyryl-CoA epimerase: XSP_001352.
(23) (S)-Hydroxyhexanoyl-CoA <=> 3-Oxohexanoyl-CoA. (S)-Hydroxyhexanoyl-CoA + NAD+ <=> 3-Oxohexanoyl-CoA + NADH + H+ (R04748, EC 1.1.1.35). Catalysed by 3-hydroxyacyl-CoA dehydrogenase / enoyl-CoA hydratase / 3-hydroxybutyryl-CoA epimerase: XSP_001352.
(24) 3-Oxohexanoyl-CoA <=> Butanoyl-CoA + Acetyl-CoA. Acetyl-CoA + Butanoyl-CoA <=> CoA + 3-Oxohexanoyl-CoA (R01177, EC 2.3.1.9). Catalysed by acetyl-CoA C-acetyltransferase: XSP_000220.
(25) Butanoyl-CoA <=> Crotonoyl-CoA. Reaction R01175.
(26) Crotonoyl-CoA <=> (S)-3-Hydroxybutanoyl-CoA. (S)-3-Hydroxybutanoyl-CoA <=> Crotonoyl-CoA + H2O (R03026, EC 4.2.1.17). Catalysed by 3-hydroxyacyl-CoA dehydrogenase / enoyl-CoA hydratase / 3-hydroxybutyryl-CoA epimerase: XSP_001352.
(27) (S)-3-Hydroxybutanoyl-CoA <=> Acetoacetyl-CoA. (S)-3-Hydroxybutanoyl-CoA + NAD+ <=> Acetoacetyl-CoA + NADH + H+ (R01975, EC 1.1.1.35). Catalysed by 3-hydroxyacyl-CoA dehydrogenase / enoyl-CoA hydratase / 3-hydroxybutyryl-CoA epimerase: XSP_001352.
(28) Acetoacetyl-CoA <=> Acetyl-CoA. 2 Acetyl-CoA <=> CoA + Acetoacetyl-CoA (R00238, EC 2.3.1.9). Catalysed by acetyl-CoA C-acetyltransferase: XSP_000220.

Further reactions
Acetyl-CoA => Malonyl-CoA. ATP + Acetyl-CoA + HCO3- <=> ADP + Orthophosphate + Malonyl-CoA (R00742, EC 6.4.1.2). Catalysed by acetyl-CoA carboxylase, biotin carboxylase subunit: accC (XSP_000534); acetyl-CoA carboxylase carboxyl transferase subunit alpha: XSP_001441.
Malonyl-CoA => Malonyl-[acyl-carrier protein]. Malonyl-CoA + Acyl-carrier protein <=> CoA + Malonyl-[acyl-carrier protein] (R01626, EC 2.3.1.39). Catalysed by [acyl-carrier-protein] S-malonyltransferase: mdcH (XSP_000569), fabD (XSP_001107).
Hexadecanoyl-[acp] => 3-Oxostearoyl-[acp]. Hexadecanoyl-[acp] + Malonyl-[acyl-carrier protein] <=> 3-Oxostearoyl-[acp] + Acyl-carrier protein + CO2 (R07762, EC 2.3.1.179). Catalysed by 3-oxoacyl-[acyl-carrier-protein] synthase II: fabF.
3-Oxostearoyl-[acp] => (3R)-3-Hydroxyoctadecanoyl-[acyl-carrier protein]. 3-Oxostearoyl-[acp] + NADPH + H+ <=> (3R)-3-Hydroxyoctadecanoyl-[acyl-carrier protein] + NADP+ (R07763, EC 1.1.1.100). Catalysed by 3-oxoacyl-[acyl-carrier protein] reductase: XSP_000403.
(3R)-3-Hydroxyoctadecanoyl-[acyl-carrier protein] => (2E)-Octadecenoyl-[acp]. (3R)-3-Hydroxyoctadecanoyl-[acyl-carrier protein] <=> (2E)-Octadecenoyl-[acp] + H2O (R07764, EC 2.3.1.-, 4.2.1.-). Catalysed by 3-hydroxyacyl-[acyl-carrier-protein] dehydratase: fabZ.

Modules complete in this genome
Fatty acid biosynthesis, elongation (M00083)
beta-Oxidation (M00087)
